Pathway: Purine metabolism - Saccharolobus islandicus L.S.2.15
KEGG pathway sis00230
Organism: Saccharolobus islandicus L.S.2.15 (Prokaryotes > Archaea > Thermoproteota > Saccharolobus)
Genes are placed on KEGG's reference pathway by orthology. The organism may not use every step.
Class: Metabolism > Nucleotide metabolism

Adenine ribonucleotide biosynthesis, IMP => ADP,ATP (module M00049, complete in this genome):
1. IMP => N6-(1,2-Dicarboxyethyl)-AMP. GTP + IMP + L-Aspartate <=> GDP + Orthophosphate + N6-(1,2-Dicarboxyethyl)-AMP (R01135, EC 6.3.4.4). Catalysed by adenylosuccinate synthase: LS215_2005.
2. N6-(1,2-Dicarboxyethyl)-AMP => AMP. N6-(1,2-Dicarboxyethyl)-AMP <=> Fumarate + AMP (R01083, EC 4.3.2.2). Catalysed by adenylosuccinate lyase: LS215_2008.
3. AMP <=> ADP. ATP + AMP <=> 2 ADP (R00127, EC 2.7.4.3). Catalysed by adenylate kinase: LS215_1539; adenylate kinase: LS215_1772.
4. ADP <=> ATP. ATP + NDP <=> ADP + Nucleoside triphosphate (R00331, EC 2.7.4.6). Catalysed by nucleoside-diphosphate kinase: LS215_2017.

Deoxyribonucleotide biosynthesis, ADP/GDP/CDP/UDP => dATP/dGTP/dCTP/dUTP (module M00053, complete in this genome):
1. ADP => dADP. dADP + Thioredoxin disulfide + H2O <=> Thioredoxin + ADP (R02017, EC 1.17.4.1). Catalysed by ribonucleoside-diphosphate reductase alpha chain: LS215_1380; ribonucleoside-diphosphate reductase beta chain: LS215_0318.
2. dADP <=> dATP. ATP + dADP <=> ADP + dATP (R01137, EC 2.7.4.6). Catalysed by nucleoside-diphosphate kinase: LS215_2017.
3. New starting compound: GDP => dGDP. dGDP + Thioredoxin disulfide + H2O <=> GDP + Thioredoxin (R02019, EC 1.17.4.1). Catalysed by ribonucleoside-diphosphate reductase alpha chain: LS215_1380; ribonucleoside-diphosphate reductase beta chain: LS215_0318.
4. dGDP <=> dGTP. ATP + dGDP <=> ADP + dGTP (R01857, EC 2.7.4.6). Catalysed by nucleoside-diphosphate kinase: LS215_2017.
5. New starting compound: CDP => dCDP. dCDP + Thioredoxin disulfide + H2O <=> Thioredoxin + CDP (R02024, EC 1.17.4.1). Catalysed by ribonucleoside-diphosphate reductase alpha chain: LS215_1380; ribonucleoside-diphosphate reductase beta chain: LS215_0318.
6. dCDP => dCTP. ATP + dCDP <=> ADP + dCTP (R02326, EC 2.7.4.6). Catalysed by nucleoside-diphosphate kinase: LS215_2017.
7. New starting compound: UDP => dUDP. dUDP + Thioredoxin disulfide + H2O <=> Thioredoxin + UDP (R02018, EC 1.17.4.1). Catalysed by ribonucleoside-diphosphate reductase alpha chain: LS215_1380; ribonucleoside-diphosphate reductase beta chain: LS215_0318.
8. dUDP => dUTP. ATP + dUDP <=> ADP + dUTP (R02331, EC 2.7.4.6). Catalysed by nucleoside-diphosphate kinase: LS215_2017.

De novo purine biosynthesis, PRPP + glutamine => IMP (module M00048, partly present):
1. 5-Phospho-alpha-D-ribose 1-diphosphate + L-Glutamine => 5-Phosphoribosylamine. 5-Phosphoribosylamine + Diphosphate + L-Glutamate <=> L-Glutamine + 5-Phospho-alpha-D-ribose 1-diphosphate + H2O (R01072, EC 2.4.2.14). Catalysed by amidophosphoribosyltransferase: LS215_1609, LS215_1610.
2. 5-Phosphoribosylamine => 5'-Phosphoribosylglycinamide. ATP + 5-Phosphoribosylamine + Glycine <=> ADP + Orthophosphate + 5'-Phosphoribosylglycinamide (R04144, EC 6.3.4.13). Catalysed by phosphoribosylamine---glycine ligase: LS215_1608.
3. 5'-Phosphoribosylglycinamide => 5'-Phosphoribosyl-N-formylglycinamide. Formate + ATP + 5'-Phosphoribosylglycinamide <=> ADP + Orthophosphate + 5'-Phosphoribosyl-N-formylglycinamide (R06974, EC 6.3.1.21). Catalysed by phosphoribosylglycinamide formyltransferase 2: LS215_2252.
4. 5'-Phosphoribosyl-N-formylglycinamide => 2-(Formamido)-N1-(5'-phosphoribosyl)acetamidine. ATP + 5'-Phosphoribosyl-N-formylglycinamide + L-Glutamine + H2O <=> ADP + Orthophosphate + 2-(Formamido)-N1-(5'-phosphoribosyl)acetamidine + L-Glutamate (R04463, EC 6.3.5.3). Catalysed by phosphoribosylformylglycinamidine synthase subunit PurS: LS215_1613; phosphoribosylformylglycinamidine synthase subunit PurQ / glutaminase: LS215_1612; phosphoribosylformylglycinamidine synthase subunit PurL: LS215_1611.
5. 2-(Formamido)-N1-(5'-phosphoribosyl)acetamidine => Aminoimidazole ribotide. ATP + 2-(Formamido)-N1-(5'-phosphoribosyl)acetamidine <=> ADP + Orthophosphate + Aminoimidazole ribotide (R04208, EC 6.3.3.1). Catalysed by phosphoribosylformylglycinamidine cyclo-ligase: LS215_1607.
6. Aminoimidazole ribotide => 5-Carboxyamino-1-(5-phospho-D-ribosyl)imidazole. ATP + Aminoimidazole ribotide + HCO3- <=> ADP + Orthophosphate + 5-Carboxyamino-1-(5-phospho-D-ribosyl)imidazole (R07404, EC 6.3.4.18). Catalysed by 5-(carboxyamino)imidazole ribonucleotide synthase: LS215_1250.
7. 5-Carboxyamino-1-(5-phospho-D-ribosyl)imidazole <=> 1-(5-Phospho-D-ribosyl)-5-amino-4-imidazolecarboxylate (R07405, EC 5.4.99.18). Catalysed by 5-(carboxyamino)imidazole ribonucleotide mutase: LS215_1251.
8. 1-(5-Phospho-D-ribosyl)-5-amino-4-imidazolecarboxylate <=> 1-(5'-Phosphoribosyl)-5-amino-4-(N-succinocarboxamide)-imidazole. ATP + 1-(5-Phospho-D-ribosyl)-5-amino-4-imidazolecarboxylate + L-Aspartate <=> ADP + Orthophosphate + 1-(5'-Phosphoribosyl)-5-amino-4-(N-succinocarboxamide)-imidazole (R04591, EC 6.3.2.6). Catalysed by phosphoribosylaminoimidazole-succinocarboxamide synthase: LS215_1614.
9. 1-(5'-Phosphoribosyl)-5-amino-4-(N-succinocarboxamide)-imidazole <=> 1-(5'-Phosphoribosyl)-5-amino-4-imidazolecarboxamide. 1-(5'-Phosphoribosyl)-5-amino-4-(N-succinocarboxamide)-imidazole <=> Fumarate + 1-(5'-Phosphoribosyl)-5-amino-4-imidazolecarboxamide (R04559, EC 4.3.2.2). Catalysed by adenylosuccinate lyase: LS215_2008.
10. 1-(5'-Phosphoribosyl)-5-amino-4-imidazolecarboxamide => 1-(5'-Phosphoribosyl)-5-formamido-4-imidazolecarboxamide. Formate + ATP + 1-(5'-Phosphoribosyl)-5-amino-4-imidazolecarboxamide <=> ADP + Orthophosphate + 1-(5'-Phosphoribosyl)-5-formamido-4-imidazolecarboxamide (R06975, EC 6.3.4.23). Catalysed by 5-formaminoimidazole-4-carboxamide-1-(beta)-D-ribofuranosyl 5'-monophosphate synthetase: LS215_2006, LS215_2007.
11. 1-(5'-Phosphoribosyl)-5-formamido-4-imidazolecarboxamide <=> IMP. Reaction R01127. No gene is listed for this step.

Guanine ribonucleotide biosynthesis, IMP => GDP,GTP (module M00050, partly present):
1. IMP => Xanthosine 5'-phosphate. Reaction R01130. No gene is listed for this step.
2. Xanthosine 5'-phosphate => GMP. ATP + Xanthosine 5'-phosphate + Ammonia <=> AMP + Diphosphate + GMP (R01230, EC 6.3.5.2). Catalysed by GMP synthase (glutamine-hydrolysing): LS215_0271, LS215_2297. Alternatively: ATP + Xanthosine 5'-phosphate + L-Glutamine + H2O <=> AMP + Diphosphate + GMP + L-Glutamate (R01231, EC 6.3.5.2). Catalysed by GMP synthase (glutamine-hydrolysing): LS215_0271, LS215_2297.
3. GMP <=> GDP. Reaction R00332. No gene is listed for this step.
4. GDP <=> GTP. ATP + GDP <=> ADP + GTP (R00330, EC 2.7.4.6). Catalysed by nucleoside-diphosphate kinase: LS215_2017.

Further reactions:
* D-Ribose 5-phosphate => 5-Phospho-alpha-D-ribose 1-diphosphate. ATP + D-Ribose 5-phosphate <=> AMP + 5-Phospho-alpha-D-ribose 1-diphosphate (R01049, EC 2.7.6.1). Catalysed by ribose-phosphate pyrophosphokinase: LS215_1273.
* dAMP <=> dADP. ATP + dAMP <=> ADP + dADP (R01547, EC 2.7.4.3). Catalysed by adenylate kinase: LS215_1539; adenylate kinase: LS215_1772.
* ADP => P1,P4-Bis(5'-adenosyl)tetraphosphate. ADP + ATP <=> Orthophosphate + P1,P4-Bis(5'-adenosyl)tetraphosphate (R00126, EC 2.7.7.53). Catalysed by ATP adenylyltransferase: LS215_2000.
* ATP => ADP. ATP + H2O <=> ADP + Orthophosphate (R00086, EC 3.6.1.15). Catalysed by nucleoside-triphosphatase: LS215_2953.
* ATP => 3',5'-Cyclic AMP. ATP <=> 3',5'-Cyclic AMP + Diphosphate (R00089, EC 4.6.1.1). Catalysed by adenylate cyclase, class 2: LS215_1996.
* dGTP => dGMP. dGTP + H2O <=> dGMP + Diphosphate (R01855, EC 3.6.1.-). Catalysed by XTP/dITP diphosphohydrolase: LS215_1803.
* N6-Succino-2-amino-2'-deoxyadenylate => dZMP. N6-Succino-2-amino-2'-deoxyadenylate <=> dZMP + Fumarate (R12851, EC 4.3.2.2). Catalysed by adenylosuccinate lyase: LS215_2008.
* dZDP => dZTP. dZDP + ATP <=> dZTP + ADP (R12853, EC 2.7.4.6). Catalysed by nucleoside-diphosphate kinase: LS215_2017.
* Guanosine 3'-diphosphate 5'-triphosphate <=> Guanosine 3',5'-bis(diphosphate). Guanosine 3'-diphosphate 5'-triphosphate + H2O <=> Guanosine 3',5'-bis(diphosphate) + Orthophosphate (R03409, EC 3.6.1.11, 3.6.1.40). Catalysed by exopolyphosphatase / guanosine-5'-triphosphate,3'-diphosphate pyrophosphatase: LS215_0392.
* GTP => 3',5'-Cyclic GMP. GTP <=> 3',5'-Cyclic GMP + Diphosphate (R00434, EC 4.6.1.1). Catalysed by adenylate cyclase, class 2: LS215_1996.
* ITP => IDP. ITP + H2O <=> IDP + Orthophosphate (R00719, EC 3.6.1.73). Catalysed by inosine/xanthosine triphosphatase: LS215_0048.
* IDP <=> ITP. ATP + IDP <=> ADP + ITP (R00722, EC 2.7.4.6). Catalysed by nucleoside-diphosphate kinase: LS215_2017.
* ITP => IMP. ITP + H2O <=> IMP + Diphosphate (R00720, EC 3.6.1.66). Catalysed by XTP/dITP diphosphohydrolase: LS215_1803.
* ADP-ribose => D-Ribose 5-phosphate. ADP-ribose + H2O <=> AMP + D-Ribose 5-phosphate (R01054, EC 3.6.1.13, 3.6.1.-). Catalysed by ADP-ribose diphosphatase: LS215_2949.
* XTP => Xanthosine 5'-phosphate. XTP + H2O <=> Xanthosine 5'-phosphate + Diphosphate (R02720, EC 3.6.1.66). Catalysed by XTP/dITP diphosphohydrolase: LS215_1803.
* dIDP <=> dITP. ATP + dIDP <=> ADP + dITP (R03530, EC 2.7.4.6). Catalysed by nucleoside-diphosphate kinase: LS215_2017.
* dITP => 2'-Deoxyinosine 5'-phosphate. dITP + H2O <=> 2'-Deoxyinosine 5'-phosphate + Diphosphate (R03531, EC 3.6.1.66). Catalysed by XTP/dITP diphosphohydrolase: LS215_1803.
* Sulfate => Adenylyl sulfate. ATP + Sulfate <=> Diphosphate + Adenylyl sulfate (R00529, EC 2.7.7.4). Catalysed by sulfate adenylyltransferase: LS215_2589.
* Adenylyl sulfate => P1,P4-Bis(5'-adenosyl)tetraphosphate. Adenylyl sulfate + ATP <=> Sulfate + P1,P4-Bis(5'-adenosyl)tetraphosphate (R01618, EC 2.7.7.53). Catalysed by ATP adenylyltransferase: LS215_2000.

Modules complete in this genome:
* Adenine ribonucleotide biosynthesis, IMP => ADP,ATP (M00049)
* Deoxyribonucleotide biosynthesis, ADP/GDP/CDP/UDP => dATP/dGTP/dCTP/dUTP (M00053)
* PRPP biosynthesis, ribose-5P => PRPP (M00005)
